Transport of unknown mechanism in an organism or community that the file does not name
Subsystem of SRR9275227.asm1 (Gibbons-Lab/2021_microbiome_course_data), a genome-scale metabolic model of an organism or community that the file does not name. It holds 5 reactions.
The model file names no subsystems; reactions are grouped by the subsystem or pathway that their identifiers have in BiGG, VMH, KEGG or MetaCyc, so a group may be only a fragment of its pathway.

- Acetamide [extracellular space] -> Acetamide [cytosol]. Acetamide transport, extracellular, no gene assigned. MetaNetX MNXR95496.
- Biotin [cytosol] <-> Biotin [extracellular space]. Release of biotin across the basolatral membrane, no gene assigned. Rhea 28458, 28459; MetaNetX MNXR96333.
- 4,5-dihydroxy-2,3-pentanedione [cytosol] -> 4,5-dihydroxy-2,3-pentanedione [extracellular space]. DHPt, no gene assigned.
- Isobutanol [cytosol] -> Isobutanol [extracellular space]. IBTOLt, no gene assigned.
- Thiamin [extracellular space] <-> Thiamin [cytosol]. Thiamine transprot (passive - red blood cell), no gene assigned. MetaNetX MNXR131128.